One subsystem of 1138383.25 (emmamglass/ProbioticsAndWomensHealth), a genome-scale metabolic model of Mycobacterium paraintracellulare: 8 reactions and 17 genes.
The model file names no subsystems; reactions are grouped by the subsystem or pathway that their identifiers have in BiGG, VMH, KEGG or MetaCyc, so a group may be only a fragment of its pathway.
Gene identifiers with a prefix, such as mit:OCO_00620, appear to be sequence matches in KEGG and can belong to other species.

1. 1D-myo-inositol-3-phosphate lyase (isomerizing), EC 5.5.1.4
   6-O-phosphonato-alpha-D-glucopyranose -> Inositol 3-phosphate  (cytosol)
   Genes: mit:OCO_00620

2. Myo-Inositol-1(Or 4)-Monophosphatase, EC 3.1.3.25
   H2O + Inositol 3-phosphate -> Phosphate + L-Inositol  (cytosol)
   Genes: mit:OCO_43760 or mid:MIP_05155 or mit:OCO_30240

3. Hexokinase, EC 2.7.1.1, 2.7.1.2
   ATP + D-Glucose <-> D-glucose-6-phosphate + ADP + H+  (cytosol)
   Genes: xce:Xcel_2121 or mia:OCU_43800

4. Dttp:Alpha-D-Glucose-1-Phosphate Thymidylyltransferase, EC 2.7.7.24
   Glucose-1-phosphate + TTP <-> PPi + dTDPglucose  (cytosol)
   Genes: xyl:ET495_09035 or mit:OCO_47240

5. Dtdp-Glucose 4,6-Dehydratase, EC 4.2.1.46
   dTDPglucose -> dTDP-4-oxo-6-deoxy-D-glucose + H2O  (cytosol)
   Genes: mia:OCU_42740 or mit:OCO_46480 or halr:EFA46_009320 or hma:rrnAC2178

6. dTDP-4-dehydro-6-deoxy-D-glucose 3,5-epimerase, EC 5.1.3.13
   dTDP-4-oxo-6-deoxy-D-glucose <-> dTDP-4-oxo-L-rhamnose  (cytosol)
   Genes: mia:OCU_42750 or mit:OCO_31060 or mia:OCU_10210

7. Dtdp-4-Dehydrorhamnose Reductase, EC 1.1.1.133
   dTDP-4-oxo-L-rhamnose + NADPH + H+ <-> dTDP-rhamnose + NADP  (cytosol)
   Genes: mir:OCQ_42160

8. ATP:streptomycin 6-phosphotransferase, EC 2.7.1.72
   Streptomycin + ATP <-> Streptomycin 6-phosphate + ADP + H+  (cytosol)
   Genes: fre:Franean1_3590

Genes: mir:OCQ_42160, mia:OCU_42740, mit:OCO_46480, halr:EFA46_009320, hma:rrnAC2178, mit:OCO_00620, xce:Xcel_2121, mia:OCU_43800, xyl:ET495_09035, mit:OCO_47240, mit:OCO_43760, mid:MIP_05155, mit:OCO_30240, fre:Franean1_3590, mia:OCU_42750, mit:OCO_31060, mia:OCU_10210

Subsystem: Streptomycin biosynthesis